One subsystem of Lactobacillus casei strain BM-LC14617 (Tjmoutinho/Lactobacillus), a genome-scale metabolic model of Lacticaseibacillus casei: 6 reactions and 1 gene.
The model file names no subsystems; reactions are grouped by the subsystem or pathway that their identifiers have in BiGG, VMH, KEGG or MetaCyc, so a group may be only a fragment of its pathway.

1. hydroxycinnamoyl-CoA:anthocyanidin 3,5-diglucoside 5-O-glucoside-6'''-O-hydroxycinnamoyltransferase, EC 2.3.1.153
   4-Coumaroyl-CoA + Pelargonin <-> CoA + Pelargonidin 3-O-beta-D-glucoside 5-O-(6-coumaroyl-beta-D-glucoside)  (cytosol)
   Genes: 1582__SBML_DOT1SBML_DOT__peg_._1381

2. hydroxycinnamoyl-CoA:anthocyanidin 3,5-diglucoside 5-O-glucoside-6'''-O-hydroxycinnamoyltransferase, EC 2.3.1.153
   Caffeoyl-CoA + Cyanin <-> CoA + Cyanidin 3-glucoside 5-caffeoylglucoside  (cytosol)
   Genes: 1582__SBML_DOT1SBML_DOT__peg_._1381

3. hydroxycinnamoyl-CoA:anthocyanidin 3,5-diglucoside 5-O-glucoside-6'''-O-hydroxycinnamoyltransferase, EC 2.3.1.153
   Caffeoyl-CoA + Delphin <-> CoA + Delphinidin 3-glucoside 5-caffoyl-glucoside  (cytosol)
   Genes: 1582__SBML_DOT1SBML_DOT__peg_._1381

4. hydroxycinnamoyl-CoA:anthocyanidin 3,5-diglucoside 5-O-glucoside-6'''-O-hydroxycinnamoyltransferase, EC 2.3.1.153
   4-Coumaroyl-CoA + Delphin <-> CoA + Delphinidin 3-O-beta-D-glucoside 5-O-(6-coumaroyl-beta-D-glucoside)  (cytosol)
   Genes: 1582__SBML_DOT1SBML_DOT__peg_._1381

5. hydroxycinnamoyl-CoA:anthocyanidin 3,5-diglucoside 5-O-glucoside-6'''-O-hydroxycinnamoyltransferase, EC 2.3.1.153
   Caffeoyl-CoA + Pelargonin <-> CoA + Pelargonidin 3-glucoside 5-caffeoylglucoside  (cytosol)
   Genes: 1582__SBML_DOT1SBML_DOT__peg_._1381

6. hydroxycinnamoyl-CoA:anthocyanidin 3,5-diglucoside 5-O-glucoside-6'''-O-hydroxycinnamoyltransferase, EC 2.3.1.153
   4-Coumaroyl-CoA + Cyanin <-> CoA + Cyanidin 3-O-beta-D-glucoside 5-O-(6-coumaroyl-beta-D-glucoside)  (cytosol)
   Genes: 1582__SBML_DOT1SBML_DOT__peg_._1381

Subsystem: Anthocyanin biosynthesis